Organism: Fusobacterium nucleatum subsp. animalis D11
Category: Metabolite Pathway / Metabolic
Propagated by homology from SMP0000835

Summary:
The biosynthesis of L-tryptophan begins with L-glutamine interacting with a chorismate through a anthranilate synthase which results in a L-glutamic acid, a pyruvic acid, a hydrogen ion and a 2-aminobenzoic acid. The aminobenzoic acid interacts with a phosphoribosyl pyrophosphate through an anthranilate synthase component II resulting in a pyrophosphate and a N-(5-phosphoribosyl)-anthranilate. The latter compound is then metabolized by an indole-3-glycerol phosphate synthase / phosphoribosylanthranilate isomerase resulting in a 1-(o-carboxyphenylamino)-1-deoxyribulose 5'-phosphate. This compound then interacts with a hydrogen ion through a indole-3-glycerol phosphate synthase / phosphoribosylanthranilate isomerase resulting in the release of carbon dioxide, a water molecule and a (1S,2R)-1-C-(indol-3-yl)glycerol 3-phosphate. The latter compound then interacts with a D-glyceraldehyde 3-phosphate and an Indole. The indole interacts with an L-serine through a tryptophan synthase, β subunit dimer resulting in a water molecule and an L-tryptophan. The metabolism of L-tryptophan starts with L-tryptophan being dehydrogenated by a tryptophanase / L-cysteine desulfhydrase resulting in the release of a hydrogen ion, an Indole and a 2-aminoacrylic acid. The latter compound is isomerized into a 2-iminopropanoate. This compound then interacts with a water molecule and a hydrogen ion spontaneously resulting in the release of an Ammonium and a pyruvic acid. The pyruvic acid then interacts with a coenzyme A through a NAD driven pyruvate dehydrogenase complex resulting in the release of a NADH, a carbon dioxide and an Acetyl-CoA

Pathway: Tryptophan Metabolism (SMP0398839, PW409718)